GCF_964246095.1 (pascalaldo/bigg_models_data): Pyruvate metabolism
Organism: an organism or community that the file does not name
15 reactions and 26 genes.
The model file names no subsystems; reactions are grouped by the subsystem or pathway that their identifiers have in BiGG, VMH, KEGG or MetaCyc, so a group may be only a fragment of its pathway.

1. Acetate kinase, EC 2.7.2.1, 2.7.2.15
   Acetate + ATP <-> Acetyl phosphate + ADP  (cytosol)
   Genes: CLOINNGCF_964246095_19340

2. Phosphotransacetylase, EC 2.3.1.8
   Acetyl-CoA + Phosphate <-> Acetyl phosphate + CoA  (cytosol)
   Genes: CLOINNGCF_964246095_12070

3. Alcohol dehydrogenase (L-lactaldehyde), EC 1.1.1.21, 1.1.1.6, 1.1.1.78
   L-Lactaldehyde + NAD+ <-> H+ + Methylglyoxal + NADH  (cytosol)

4. MLG
   Reduced glutathione + H+ + Methylglyoxal -> S-lactoyl-glutathione  (cytosol)
   Genes: CLOINNGCF_964246095_09410 or CLOINNGCF_964246095_10715

5. SLGH
   H2O + S-lactoyl-glutathione -> Reduced glutathione + 2 H+ + D-Lactate  (cytosol)
   Genes: CLOINNGCF_964246095_00580

6. D-lactate dehydrogenase, EC 1.1.1.28
   D-Lactate + NAD+ <-> H+ + NADH + Pyruvate  (cytosol)
   Genes: CLOINNGCF_964246095_01400 or CLOINNGCF_964246095_11470

7. Pyruvate formate lyase, EC 2.3.1.54
   CoA + Pyruvate -> Acetyl-CoA + Formate  (cytosol)
   Genes: CLOINNGCF_964246095_03180 or CLOINNGCF_964246095_14490 or CLOINNGCF_964246095_14495 or (CLOINNGCF_964246095_03185 and CLOINNGCF_964246095_17500) or (CLOINNGCF_964246095_03185 and CLOINNGCF_964246095_17635) or (CLOINNGCF_964246095_07510 and CLOINNGCF_964246095_17505) or (CLOINNGCF_964246095_16655 and CLOINNGCF_964246095_16660)

8. Acetaldehyde dehydrogenase (acetylating), EC 1.2.1.10
   Acetaldehyde + CoA + NAD+ <-> Acetyl-CoA + H+ + NADH  (cytosol)
   Genes: CLOINNGCF_964246095_05720 or CLOINNGCF_964246095_12605

9. Lactate racemase, EC 5.1.2.1
   L-Lactate <-> D-Lactate  (cytosol)
   Genes: CLOINNGCF_964246095_03955

10. PANO
   H2O + Methylglyoxal + NAD+ -> 2 H+ + NADH + Pyruvate  (cytosol)
   Genes: CLOINNGCF_964246095_10130

11. Aldose reductase (acetol)
   Acetol cytosol + H+ + NADPH -> (S)-Propane-1,2-diol + NADP+  (cytosol)

12. Sodium transport out via ABC system, EC 3.6.3.15, 3.6.3.7
   ATP [cytosol] + H2O [cytosol] + Sodium [cytosol] -> ADP [cytosol] + H+ [cytosol] + Sodium [extracellular space] + Phosphate [cytosol]
   Genes: CLOINNGCF_964246095_14885 or (CLOINNGCF_964246095_18360 and CLOINNGCF_964246095_18365 and CLOINNGCF_964246095_18370)

13. Oxaloacetate decarboxylase, EC 1.1.1.38, 1.1.1.40, 4.1.1.3
   H+ + Oxaloacetate -> CO2 + Pyruvate  (cytosol)
   Genes: CLOINNGCF_964246095_13165

14. Alcohol dehydrogenase  reverse rxn  acetaldehyde   ethanol, EC 1.1.1.1, 1.1.1.71
   Acetaldehyde + H+ + NADH <-> Ethanol + NAD+  (cytosol)
   Genes: CLOINNGCF_964246095_12605

15. Alcohol dehydrogenase (ethanol), EC 1.1.1.1, 1.1.1.71
   Ethanol + NAD+ <-> Acetaldehyde + H+ + NADH  (cytosol)
   Genes: CLOINNGCF_964246095_05720